Sphingolipid metabolism in Clostridioides difficile M120
Subsystem of 699035.5 (emmamglass/PATHGENN), a genome-scale metabolic model of Clostridioides difficile M120. It holds 3 reactions and 3 genes.
The model file names no subsystems; reactions are grouped by the subsystem or pathway that their identifiers have in BiGG, VMH, KEGG or MetaCyc, so a group may be only a fragment of its pathway.
The model names genes by KEGG entries, such as vir:X953_15095. These are probably homologs, not this organism's own genes.

- Sulfatide + H2O <=> Cerebroside + Sulfate + H+ in the cytosol. Sulfatide sulfohydrolase (EC 3.1.6.1, 3.1.6.8), encoded by vir:X953_15095.
- Cerebroside + 5-acetamido-3,5-dideoxy-D-glycero-beta-D-galacto-non-2-ulopyranosonate <=> GM4 + H2O in the cytosol. Acylneuraminyl hydrolase (EC 3.2.1.18), encoded by tpyo:X956_00875.
- Sphinganine 1-phosphate + H2O => Sphinganine + Phosphate in the cytosol. Sphingoid Base-Phosphate Phosphatase (Sphinganine 1-Phosphatase), Endoplasmic Reticulum (EC 3.1.3.-, 3.1.3.4), encoded by bal:BACI_c22090.